Fructose and mannose metabolism in Intestinibacter bartlettii
Subsystem of Clostridium_bartlettii (ChildrenGutMicrobialGEMs), a genome-scale metabolic model of Intestinibacter bartlettii. It holds 4 reactions.

reaction | equation | compartment | EC | gene rule | PMID
rxn01492: ATP:D-fructose-1-phosphate 6-phosphotransferase | ATP + D-fructose-1-phosphate ⇌ ADP + D-fructose-1,6-bisphosphate | cyrosol | 2.7.1.56 | - | -
rxn03886: D-sorbitol-6-phosphate:NAD 2-oxidoreductase | NAD + Sorbitol 6-phosphate ⇌ H+ + NADH + D-fructose-6-phosphate | cyrosol | 1.1.1.140 | - | -
rxn01870: D-Fructose 1-phosphate D-glyceraldehyde-3-phosphate-lyase | D-fructose-1-phosphate ⇌ Glycerone-phosphate + D-Glyceraldehyde | cyrosol | 4.1.2.13 | - | -
rxn01329: D-Mannose 6-phosphate 1,6-phosphomutase | D-mannose-6-phosphate ⇌ D-Mannose1-phosphate | cyrosol | 5.4.2.8 | - | -